One subsystem of AUG15_reduced_model_CF_ZeLa_P2_Bio145 (LewisLabUCSD/iCHO3K), a genome-scale metabolic model of an organism or community that the file does not name: 3 reactions and 199 genes.

1. [Protein ADP-Ribosylarginine] Hydrolase
   h2o + protein-omega-n-(adenosine-5'-diphosphate-d-ribosyl)-l-arginine => protein-l-arginine + adpribose c15h21n5o14p2  (cytosol)
   Genes: Adprh

2. Receptor Protein-Tyrosine Kinase
   atp c10h12n5o13p3 + protein-tyrosine => adp c10h12n5o10p2 + protein tyrosine phosphate  (cytosol)
   Genes: Fgr or Matk or Dyrk4 or Btk or Fyn or Clk1 or Insrr or Musk or Map2k3 or Flt4 or Epha3 or Ros1 or Styk1 or Tnk2 or Ltk or Erbb3 or Map2k4 or Tie1 or Fgfr2 or Fgfr3 or Tesk2 or Epha8 or LOC100774072 or Map2k7 or Fgfr1 or Tyro3 or Jak2 or Abl1 or Ptk6 or Hck or Bmx or Flt1 or Csk or Dyrk1b or Tyk2 or Jak3 or Met or Ephb6 or Tesk1 or LOC100771767 or Frk or LOC100774485 or Ttk or Clk4 or Itk or Pdgfrb or LOC100767740 or Epha4 or Tek or Ptk2b or Flt3 or Map2k2 or Dyrk2 or Kdr or Ephb2 or Pdgfra or Epha7 or Tec or Blk or Map2k5 or Igf1r or Ntrk3 or Erbb2 or Lmtk3 or Epha2 or Abl2 or Dyrk3 or Epha5 or Egfr or Epha1 or Fer or Mertk or Ephb1 or Kit or Dyrk1a or Fgfr4 or Jak1 or Ddr2 or Mst1r or Lmtk2 or Syk or Ret or Axl or Spryd3 or Pbk or Ror2 or Ptk2 or Alk or Insr or Peak1 or Tnk1 or Clk2 or Erbb4 or Clk3 or Prag1 or Fes or Csf1r or Ephb3 or Lck or Epha10 or Ror1 or Ephb4 or Src or Ntrk1 or Ddr1 or Lyn

3. Protein-Tyrosine-Phosphate Phosphohydrolase
   h2o + protein tyrosine phosphate => phosphate + protein-tyrosine  (cytosol)
   Genes: Mtmr3 or Ptprz1 or Ptpro or Cdkn3 or Ptprn2 or Dusp9 or Mtmr4 or Ptpn5 or Eya4 or Ptp4a2 or LOC100755361 or Dusp15 or Ssh2 or Dusp4 or Ptpre or Ptpn4 or LOC100757114 or Dusp18 or Dusp19 or Dusp2 or LOC100758361 or Ptpn20 or Dusp5 or Ptpn12 or Ptpn6 or Dusp22 or Cdc14b or Ubash3a or Ptprd or LOC100760949 or Ptpn1 or Dusp3 or Ptprg or Ptpn14 or Dusp26 or Ptprm or Ptprc or Ssh3 or LOC100762307 or Ptpn7 or Ptpn22 or Ptp4a1 or LOC100763249 or Dusp29 or Ptpmt1 or Pten or LOC100764354 or Dusp6 or Ptpn23 or Ptprr or Ptprh or Ptprb or Ptpn3 or Ptprj or Dusp7 or Cdc25b or Ptpn9 or LOC100766206 or Ptprf or Epm2a or Ptpru or Cdc25a or Dusp14 or Styxl2 or Dusp8 or LOC100768982 or Eya2 or Dusp1 or Ptpra or Pgp or Ptprs or Dusp11 or Ptpn11 or Dusp23 or Eya3 or Ptprt or Cdc14a or Eya1 or Ptp4a3 or Ssh1 or Ptpn18 or Cdc25c or Acp1 or Dusp10 or Ptprq or Dusp16 or Dusp12 or LOC103158664 or Ptpn2 or Ptpn21 or LOC113830718 or Dusp28

Subsystem: PROTEIN MODIFICATION